Propanoate metabolism - Clostridium acetobutylicum DSM 1731
KEGG pathway cae00640
Organism: Clostridium acetobutylicum DSM 1731 (Prokaryotes > Bacteria > Clostridia > Clostridium)
Projected from a reference pathway through KEGG orthologs, so not all of it need apply to this organism.
Class: Metabolism > Carbohydrate metabolism

[Reactions]
- Propanoyl-CoA <=> Propenoyl-CoA. Electron-transferring flavoprotein + Propanoyl-CoA <=> Reduced electron-transferring flavoprotein + Propenoyl-CoA (R04432, EC 1.3.8.1). Catalysed by butyryl-CoA dehydrogenase: bcd (SMB_G2746).
- (Z)-But-2-ene-1,2,3-tricarboxylate <=> (2S,3R)-3-Hydroxybutane-1,2,3-tricarboxylate. (2S,3R)-3-Hydroxybutane-1,2,3-tricarboxylate <=> (Z)-But-2-ene-1,2,3-tricarboxylate + H2O (R04425, EC 4.2.1.99). Catalysed by aconitate hydratase A / 2-methylisocitrate dehydratase: leuC1 (SMB_G0988).
- Propanoyl phosphate <=> Propanoyl-CoA. Propanoyl-CoA + Orthophosphate <=> Propanoyl phosphate + CoA (R00921, EC 2.3.1.8). Catalysed by phosphate acetyltransferase: pta (SMB_G1767).
- 2-Oxobutanoate <=> Propanoyl-CoA. 2-Oxobutanoate + CoA <=> Propanoyl-CoA + Formate (R06987, EC 2.3.1.54). Catalysed by formate C-acetyltransferase: pflB (SMB_G0997).
- Propanoate <=> Propanoyl phosphate. ATP + Propanoate <=> ADP + Propanoyl phosphate (R01353, EC 2.7.2.1). Catalysed by acetate kinase: ackA (SMB_G1768).
- beta-Alanine <=> 3-Oxopropanoate. beta-Alanine + 2-Oxoglutarate <=> 3-Oxopropanoate + L-Glutamate (R00908, EC 2.6.1.19). Catalysed by 4-aminobutyrate aminotransferase / (S)-3-amino-2-methylpropionate transaminase / 5-aminovalerate transaminase: gabT (SMB_G0376), gabT (SMB_G1452).
- Acetyl-CoA => Malonyl-CoA. ATP + Acetyl-CoA + HCO3- <=> ADP + Orthophosphate + Malonyl-CoA (R00742, EC 6.4.1.2). Catalysed by acetyl-CoA carboxylase, biotin carboxylase subunit: accC (SMB_G3611); acetyl-CoA carboxylase carboxyl transferase subunit alpha: accA (SMB_G3609); acetyl-CoA carboxylase carboxyl transferase subunit beta: accD (SMB_G3610); acetyl-CoA carboxylase biotin carboxyl carrier protein: SMB_G2323, accB (SMB_G3613).
- 2-Hydroxybutanoic acid <=> 2-Oxobutanoate. 2-Hydroxybutanoic acid + NAD+ <=> 2-Oxobutanoate + NADH + H+ (R01000, EC 1.1.1.27). Catalysed by L-lactate dehydrogenase: ldh1 (SMB_G0272), ldh2 (SMB_G3593).
- Glycerone phosphate => Methylglyoxal. Glycerone phosphate <=> Methylglyoxal + Orthophosphate (R01016, EC 4.2.3.3). Catalysed by methylglyoxal synthase: mgsA (SMB_G1629).
- Methylglyoxal => Hydroxyacetone. Methylglyoxal + NADPH + H+ <=> Hydroxyacetone + NADP+ (R02528, EC 1.1.1.-). Catalysed by NADP-dependent alcohol dehydrogenase: yqhD (SMB_G3429).
- (S)-Lactaldehyde <=> Methylglyoxal. (S)-Lactaldehyde + NADP+ <=> Methylglyoxal + NADPH + H+ (R02260, EC 1.1.1.283). Catalysed by methylglyoxal/glyoxal reductase: yvgN (SMB_G1990).
